Organism: Bos taurus
Category: Metabolic
Propagated by homology from PW035545

## Description
A triglyceride (TG, triacylglycerol, TAG, or triacylglyceride) is an ester derived from glycerol and three fatty acids. Triglycerides are the main constituents of body fat in humans and other animals, as well as vegetable fat. They are also present in the blood to enable the bidirectional transference of adipose fat and blood glucose from the liver, and are a major component of human skin oils. (Wikipedia) De novo biosynthesis of triglycerides is also known as the phosphatidic acid pathway, and it is mainly associated with the liver and adipose tissue. All membrane-localized enzymes are coloured dark green in the image. First, dihydroxyacetone phosphate (or glycerone phosphate) from glycolysis is used by the cytosolic enzyme glycerol-3-phosphate dehydrogenase [NAD(+)] to synthesize sn-glycerol 3-phosphate. Second, the mitochondrial outer membrane enzyme glycerol-3-phosphate acyltransferase esterifies an acyl-group to the sn-1 position of sn-glycerol 3-phosphate to form 1-acyl-sn-glycerol 3-phosphate (lysophosphatidic acid or LPA). The next three steps are localized to the endoplasmic reticulum membrane. The enzyme 1-acyl-sn-glycerol-3-phosphate acyltransferase converts LPA into phosphatidic acid (1,2-diacyl-sn-glycerol 3-phosphate) by esterifying an acyl-group to the sn-2 position of the glycerol backbone. Next, magnesium-dependent phosphatidate phosphatase catalyzes the conversion of phosphatidic acid into diacylglycerol. Last, the enzyme diacylglycerol O-acyltransferase synthesizes triacylglycerol from diacylglycerol and a fatty acyl-CoA.

## Proteins
Glycerol-3-phosphate dehydrogenase [NAD(+)], cytoplasmic (GPD1, Q5EA88)

## Metabolites
Coenzyme A; DG(20:2(11Z,14Z)/18:4(6Z,9Z,12Z,15Z)/0:0); Dihomo-γ-Linolenoyl-CoA; Dihydroxyacetone phosphate; Eicosadienoyl-CoA; Glycerol 3-phosphate; Hydrogen Ion; LysoPA(20:2(11Z,14Z)/0:0); NAD; NADH; PA(20:2(11Z,14Z)/18:4(6Z,9Z,12Z,15Z)); Phosphate; Stearidonoyl-CoA; TG(20:2(11Z,14Z)/18:4(6Z,9Z,12Z,15Z)/20:3(8Z,11Z,14Z)); Water

## Reactions among these elements
1. Dihydroxyacetone phosphate + NADH => Glycerol 3-phosphate + NAD; enzyme: Glycerol-3-phosphate dehydrogenase [NAD(+)], cytoplasmic (GPD1)
2. Eicosadienoyl-CoA + Glycerol 3-phosphate => Coenzyme A + LysoPA(20:2(11Z,14Z)/0:0); enzyme: Glycerol-3-phosphate acyltransferase (GNPAT)
3. LysoPA(20:2(11Z,14Z)/0:0) + Stearidonoyl-CoA => Coenzyme A + PA(20:2(11Z,14Z)/18:4(6Z,9Z,12Z,15Z)); enzyme: 1-Acyl-sn-glycerol-3-phosphate acyltransferase
4. PA(20:2(11Z,14Z)/18:4(6Z,9Z,12Z,15Z)) + Water => DG(20:2(11Z,14Z)/18:4(6Z,9Z,12Z,15Z)/0:0) + Phosphate; enzyme: Phosphatidate phosphatase
5. DG(20:2(11Z,14Z)/18:4(6Z,9Z,12Z,15Z)/0:0) + Dihomo-γ-Linolenoyl-CoA => TG(20:2(11Z,14Z)/18:4(6Z,9Z,12Z,15Z)/20:3(8Z,11Z,14Z)) + Coenzyme A; enzyme: Diacylglycerol O-acyltransferase

Pathway: De Novo Triacylglycerol Biosynthesis TG(20:2(11Z,14Z)/18:4(6Z,9Z,12Z,15Z)/20:3(8Z,11Z,14Z)) (PW161962)